AGORA2 Proteus mirabilis WGLW4: Taurine and hypotaurine metabolism
Organism: Proteus mirabilis WGLW4
3 reactions and 5 genes.
Reactions are grouped by the subsystem they have in other AGORA2 strains.

reaction | equation | compartment | EC | gene rule | PMID
LCYSTCBOXL: 3-Sulfoalanine Carboxy-Lyase | L-cysteate(1-) + H+ → CO2 + Taurine | cytoplasm | 4.1.1.15, 4.1.1.29 | WP_004244147.1 | -
TAUAT: L-arginine:taurine amidinotransferase | L-arginine + Taurine ⇌ Ornithine + Taurocyamine | cytoplasm | - | WP_004245217.1 or HMPREF1310_RS03140 or HMPREF1310_RS15780 | -
r0381: Hypotaurine:NAD+ Oxidoreductase | H2O + Hypotaurine + NAD+ ⇌ H+ + NADH + Taurine | cytoplasm | - | WP_004246853.1 | -